methylerythritol phosphate pathway II in an organism or community that the file does not name
Subsystem of bin_084 (David-Lee86/min-com-choc), a genome-scale metabolic model of an organism or community that the file does not name. It holds 9 reactions and 9 genes.

reaction | equation | compartment | EC | gene rule | PMID
1-Deoxy-D-xylulose-5-phosphate pyruvate-lyase (carboxylating) | H+ + pyruvate + D-glyceraldehyde 3-phosphate → 1-deoxy-D-xylulose 5-phosphate + CO2 | cytosol | - | bin_084_contig1_730228_732093_+ | -
1-Deoxy-D-xylulose-5-phosphate isomeroreductase | 1-deoxy-D-xylulose 5-phosphate + NADPH + H+ → 2-C-methyl-D-erythritol 4-phosphate + NADP+ | cytosol | - | bin_084_contig2_419075_420280_+ | -
CTP: 2-C-Methyl-D-erythritol 4-phosphate cytidylyltransferase | H+ + 2-C-methyl-D-erythritol 4-phosphate + CTP → 4-(cytidine 5'-diphospho)-2-C-methyl-D-erythritol + diphosphate | cytosol | - | (bin_084_contig1_780533_781297_-) or (bin_084_contig1_846953_847327_-) | -
ATP: 4-(Cytidine 5'-diphospho)-2-C-methyl-D-erythritol | 4-(cytidine 5'-diphospho)-2-C-methyl-D-erythritol + ATP → H+ + 2-phospho-4-(cytidine 5'-diphospho)-2-C-methyl-D-erythritol + ADP | cytosol | - | bin_084_contig1_153318_153833_+ | -
2-Phospho-4-(cytidine 5'-diphospho)-2-C-methyl-D-erythritol | 2-phospho-4-(cytidine 5'-diphospho)-2-C-methyl-D-erythritol → 2-C-methyl-D-erythritol-2,4-cyclodiphosphate + CMP | cytosol | - | bin_084_contig1_846135_846617_- | -
(E)-4-hydroxy-3-methylbut-2-en-1-yl-diphosphate:oxidized ferredoxin oxidoreductase | 2-C-methyl-D-erythritol-2,4-cyclodiphosphate + 2 a reduced ferredoxin [iron-sulfur] cluster + H+ → (E)-4-hydroxy-3-methylbut-2-en-1-yl diphosphate + 2 an oxidized ferredoxin [iron-sulfur] cluster + H2O | cytosol | - | bin_084_contig3_489420_490541_- | -
dimethyallyl diphosphate:NADP+ oxidoreductase | (E)-4-hydroxy-3-methylbut-2-en-1-yl diphosphate + 2 a reduced ferredoxin [iron-sulfur] cluster + 2 H+ → prenyl diphosphate + 2 an oxidized ferredoxin [iron-sulfur] cluster + H2O | cytosol | - | bin_084_contig2_298092_299045_+ | -
Isopentenyl-diphosphate delta3-delta2-isomerase | 3-methylbut-3-en-1-yl diphosphate ⇌ prenyl diphosphate | cytosol | - | bin_084_contig1_515942_516208_- | -
isopentenyl-diphosphate:NAD(P)+ oxidoreductase | (E)-4-hydroxy-3-methylbut-2-en-1-yl diphosphate + 2 a reduced ferredoxin [iron-sulfur] cluster + 2 H+ → 3-methylbut-3-en-1-yl diphosphate + 2 an oxidized ferredoxin [iron-sulfur] cluster + H2O | cytosol | - | bin_084_contig2_298092_299045_+ | -